BILE ACID SYNTHESIS in an organism or community that the file does not name
Subsystem of AUG25_reduced_model_CF_WT_P4_Bio142 (LewisLabUCSD/iCHO3K), a genome-scale metabolic model of an organism or community that the file does not name. It holds 49 reactions and 42 genes.

1. GMP synthase
   atp c10h12n5o13p3 + ammonium + xanthosine 5'-phosphate → amp c10h12n5o7p + 2 H+ + diphosphate + gmp c10h12n5o8p  (cytosol)
   Genes: Gmps

2. Choloyl-CoA:glycine N-choloyltransferase, EC 2.3.1.65
   choloyl-coa(4-) + taurine c2h7no3s ⇌ CoA + taurocholic acid c26h45no7s  (cytosol)
   Genes: Baat

3. Cholesterol 25-Hydroxylase
   o2 + H+ + NADPH + chsterol c → h2o + NADP+ + 25-hydroxycholesterol  (endoplasmic reticulum)
   Genes: Ch25h

4. Cholest-5-ene-3beta,7alpha-diol:NAD+ 3-oxidoreductase Bile acid biosynthesis EC:1.1.1.181
   NADP+ + 25-hydroxycholesterol ⇌ H+ + NADPH + 7alpha-hydroxycholest-4-en-3-one  (endoplasmic reticulum)
   Genes: Hsd3b7

5. sterol 12-alpha-hydroxylase, EC 1.14.13.95
   o2 + H+ + NADPH + 7alpha-hydroxycholest-4-en-3-one → h2o + NADP+ + 7alpha,12alpha-dihydroxycholest-4-en-3-one  (endoplasmic reticulum)
   Genes: LOC100770995

6. Active transport
   h2o [endoplasmic reticulum] + atp c10h12n5o13p3 [endoplasmic reticulum] + 7alpha,12alpha-dihydroxycholest-4-en-3-one [endoplasmic reticulum] → H+ [endoplasmic reticulum] + adp c10h12n5o10p2 [endoplasmic reticulum] + phosphate [endoplasmic reticulum] + 7alpha,12alpha-dihydroxycholest-4-en-3-one [cytosol]

7. aldo-keto reductase family 1, member D1 (delta 4-3-ketosteroid-5-beta-reductase), EC 1.3.99.6
   H+ + NADPH + 7alpha,12alpha-dihydroxycholest-4-en-3-one → NADP+ + 7alpha,12alpha-dihydroxy-5beta-cholestan-3-one  (cytosol)
   Genes: Akr1d1

8. aldo-keto reductase family 1, member C4 (chlordecone reductase; 3-alpha hydroxysteroid dehydrogenase, type I; dihydrodiol dehydrogenase 4), EC 1.1.1.50
   H+ + NADH + 7alpha,12alpha-dihydroxy-5beta-cholestan-3-one → NAD+ + 3alpha,7alpha,12alpha-trihydroxy-5beta-cholestane  (cytosol)
   Genes: LOC100770100

9. GapFill-R04807
   H+ + o2 + NADPH + 3alpha,7alpha,12alpha-trihydroxy-5beta-cholestane ⇌ h2o + NADP+ + 5beta-Cholestane-3alpha,7alpha,12alpha,26-tetrol  (cytosol)
   Genes: LOC100751584

10. RE2625
   NAD+ + 5beta-Cholestane-3alpha,7alpha,12alpha,26-tetrol ⇌ H+ + NADH + (25R)-3alpha,7alpha,12alpha-trihydroxy-5beta-cholestan-26-al  (cytosol)

11. Aldehyde Dehydrogenase (NAD+)
   2 H+ + NADH + 3alpha,7alpha,12alpha-trihydroxy-5beta-cholestanoate ⇌ h2o + NAD+ + (25R)-3alpha,7alpha,12alpha-trihydroxy-5beta-cholestan-26-al  (cytosol)
   Genes: Aldh9a1 or LOC100757371

12. Alpha-Methylacyl Coenzyme A Racemase
   (25r)-3alpha,7alpha,12alpha-trihydroxy-5beta-cholestan-26-oyl coenzyme a → (25s)-3alpha,7alpha,12alpha-trihydroxy-5beta-cholestan-26-oyl coenzyme a  (mitochondrion)
   Genes: LOC100758278

13. Acyl Coenzyme A Oxidase
   o2 + (25s)-3alpha,7alpha,12alpha-trihydroxy-5beta-cholestan-26-oyl coenzyme a → hydrogen peroxide + 3alpha,7alpha,12alpha-trihydroxy-5beta-cholest-24-enoyl coenzyme a  (mitochondrion)
   Genes: Acox3 or Acox1

14. Propanoyl Coenzyme A C-Acyltransferase
   CoA + 3a,7a,12a-trihydroxy-5b-24-oxocholestanoyl coenzyme a → propanoyl-coa + choloyl-coa(4-)  (mitochondrion)
   Genes: LOC100754813 or Scp2 or Myo5b

15. RE1834
   h2o + choloyl-coa(4-) ⇌ CoA + H+ + cholate c  (mitochondrion)
   Genes: LOC100772859 or Acot7

16. RE2649
   h2o + propanoyl-coa → CoA + H+ + propionate (n-c3:0)  (mitochondrion)
   Genes: LOC100753522 or Acot7

17. 5-beta-cholestane-3-alpha,7-alpha,12-alpha-triol 27-hydroxylase
   NADP+ + 5beta-Cholestane-3alpha,7alpha,12alpha,26-tetrol → H+ + NADPH + 3alpha,7alpha,12alpha-trihydroxy-5beta-cholestan-26-al  (mitochondrion)
   Genes: LOC100751584 and Fdx1 and Fdxr

18. 5-beta-cholestane-3-alpha,7-alpha,12-alpha-triol 27-hydroxylase, EC 1.14.13.15
   h2o + NADP+ + 3alpha,7alpha,12alpha-trihydroxy-5beta-cholestan-26-al ⇌ 2 H+ + NADPH + 3alpha,7alpha,12alpha-trihydroxy-5beta-cholestanoate  (mitochondrion)
   Genes: LOC100751584 and Fdx1 and Fdxr

19. RE2626M
   5 H+ + 3 o2 + 6 reduced + (25R)-3alpha,7alpha,12alpha-trihydroxy-5beta-cholestan-26-al ⇌ 4 h2o + 3alpha,7alpha,12alpha-trihydroxy-5beta-cholestanoate + 6 oxidized  (mitochondrion)
   Genes: LOC100751584

20. RE1804M
   5 H+ [cytosol] + 3 o2 [cytosol] + 3alpha,7alpha,26-trihydroxy-5beta-cholestane [mitochondrion] + 6 reduced [cytosol] ⇌ 4 h2o [mitochondrion] + 6 oxidized [mitochondrion] + 3alpha,7alpha-dihydroxy-5beta-cholestan-26-al [mitochondrion]
   Genes: LOC100751584

21. RE2625M
   5 H+ [cytosol] + 3 o2 [cytosol] + 6 reduced [cytosol] + 5beta-Cholestane-3alpha,7alpha,12alpha,26-tetrol [mitochondrion] ⇌ 4 h2o [mitochondrion] + 6 oxidized [mitochondrion] + (25R)-3alpha,7alpha,12alpha-trihydroxy-5beta-cholestan-26-al [mitochondrion]
   Genes: LOC100751584

22. RE1807
   h2o + NADP+ + 3alpha,7alpha-dihydroxy-5beta-cholestan-26-al ⇌ 2 H+ + NADPH + 3alpha,7alpha-dihydroxy-5beta-cholestanate  (mitochondrion)
   Genes: LOC100751584 and Fdx1 and Fdxr

23. Aldehyde Dehydrogenase (NAD+)
   2 H+ + NADH + 3alpha,7alpha,12alpha-trihydroxy-5beta-cholestanoate → h2o + NAD+ + (25R)-3alpha,7alpha,12alpha-trihydroxy-5beta-cholestan-26-al  (mitochondrion)
   Genes: Aldh2 or Aldh1b1 or Aldh7a1

24. 5-beta-cytochrome P450, family 27, subfamily A, polypeptide 1, EC 1.14.13.15
   H+ + o2 + NADPH + 3alpha,7alpha-dihydroxy-5beta-cholestane → h2o + NADP+ + 3alpha,7alpha,26-trihydroxy-5beta-cholestane  (mitochondrion)
   Genes: LOC100751584 and Fdx1 and Fdxr

25. alcohol dehydrogenase Bile acid biosynthesis EC:1.1.1.1
   NAD+ + 3alpha,7alpha,26-trihydroxy-5beta-cholestane ⇌ H+ + NADH + 3alpha,7alpha-dihydroxy-5beta-cholestan-26-al  (cytosol)
   Genes: LOC100767061 or Adh7 or Adh5

26. 3Alpha, 7Alpha-Dihydroxy-5Beta-Cholestan-26-Al:NAD+ Oxidoreductase Bile Acid Biosynthesis
   h2o + NAD+ + 3alpha,7alpha-dihydroxy-5beta-cholestan-26-al ⇌ 2 H+ + NADH + 3alpha,7alpha-dihydroxy-5beta-cholestanate  (cytosol)
   Genes: LOC100757658 or Aldh2 or Aldh1b1 or Aldh9a1 or Aldh7a1

27. RE1796
   NAD+ + 20-hydroxycholesterol ⇌ H+ + NADH + 7alpha-hydroxycholest-4-en-3-one  (mitochondrion)
   Genes: LOC100770922

28. RE1810
   2 NADP+ + 3alpha,7alpha-dihydroxy-5beta-cholestane ⇌ 2 H+ + 2 NADPH + 7alpha-hydroxycholest-4-en-3-one  (mitochondrion)

29. Palmitoyl Coenzyme A Hydrolase
   h2o + propanoyl-coa ⇌ H+ + CoA + propionate (n-c3:0)  (cytosol)
   Genes: LOC100753259 or LOC100753824 or Acot7 or Baat or LOC100756541 or Them5 or Them4 or LOC100772859 or LOC100773433 or LOC118238884

30. Very-long-chain-fatty-acid-CoA ligase, EC 6.2.1.7
   CoA + atp c10h12n5o13p3 + 3alpha,7alpha,12alpha-trihydroxy-5beta-cholestanoate → diphosphate + amp c10h12n5o7p + 3alpha,7alpha,12alpha-trihydroxy-5beta-cholestanoyl-coa  (peroxisome)
   Genes: Slc27a2

31. alpha-methylacyl-CoA racemase
   3alpha,7alpha,12alpha-trihydroxy-5beta-cholestanoyl-coa → 3alpha,7alpha,12alpha-trihydroxy-5beta-cholestanoyl-coa(s)  (peroxisome)
   Genes: LOC100758278

32. acyl-Coenzyme A oxidase 2, branched chain
   o2 + FADH2 + 3alpha,7alpha,12alpha-trihydroxy-5beta-cholestanoyl-coa(s) → 2 h2o + FAD + 3alpha,7alpha,12alpha-trihydroxy-5beta-cholest-24-enoyl-coa  (peroxisome)
   Genes: Acox2

33. (24R,25R)-3alpha,7alpha,12alpha,24-tetrahydroxy-5beta-cholestanoyl- CoA hydro-lyase
   h2o + 3alpha,7alpha,12alpha-trihydroxy-5beta-cholest-24-enoyl-coa → 3alpha,7alpha,12alpha,24-tetrahydroxy-5beta-cholestanoyl-coa  (peroxisome)
   Genes: Hsd17b4

34. hydroxysteroid (17-beta) dehydrogenase 4
   NAD+ + 3alpha,7alpha,12alpha,24-tetrahydroxy-5beta-cholestanoyl-coa → H+ + NADH + 3alpha,7alpha,12alpha-trihydroxy-5beta-24-oxocholestanoyl-coa  (peroxisome)
   Genes: Hsd17b4

35. peroxisomal thiolase 2, EC 2.3.1.176
   CoA + 3alpha,7alpha,12alpha-trihydroxy-5beta-24-oxocholestanoyl-coa → choloyl-coa(4-) + propanoyl-coa  (peroxisome)
   Genes: Scp2

36. bile acid Coenzyme A: amino acid N-acyltransferase, EC 2.3.1.65
   taurine c2h7no3s + choloyl-coa(4-) → CoA + taurocholic acid c26h45no7s  (peroxisome)
   Genes: Baat

37. Propanoyl Coenzyme A:Acetyl Coenzyme A C-Acyltransferase Bile Acid Biosynthesis
   4 H+ + chenodeoxycholoyl coenzyme a + propanoyl-coa → h2o + CoA + 3alpha,7alpha-dihydroxy-5beta-cholestanoyl-coa  (peroxisome)
   Genes: (Acaa2 and Hadhb) or (Hadhb and LOC100754813)

38. alpha-methylacyl-CoA oxidase
   0.5 o2 + 3alpha,7alpha-dihydroxy-5beta-cholestanoyl-coa → h2o + 3alpha,7alpha-dihydroxy-5beta-cholest-24-enoyl-coa  (peroxisome)
   Genes: Acox2 or LOC100758278

39. 3Alpha, 7Alpha, 12Alpha-Trihydroxy-5Beta-Cholest-24-Enoyl Coenzyme A Hydratase
   h2o + 3alpha,7alpha-dihydroxy-5beta-cholest-24-enoyl-coa → 3alpha,7alpha,24-trihydroxy-5beta-cholestanoyl-coa  (peroxisome)
   Genes: Hsd17b4

40. Hydroxysteroid (17-Beta) Dehydrogenase 4
   o2 + 2 H+ + 2 NADPH + 3alpha,7alpha,24-trihydroxy-5beta-cholestanoyl-coa → 3 h2o + 2 NADP+ + 3alpha,7alpha-dihydroxy-5beta-cholest-24-enoyl-coa  (peroxisome)
   Genes: Hsd17b4

41. hydroxysteroid (17-beta) dehydrogenase 4
   h2o + NADP+ + 3alpha,7alpha-dihydroxy-5beta-cholest-24-enoyl-coa → H+ + NADPH + 3alpha,7alpha-dihydroxy-5beta-24-oxocholestanoyl-coa  (peroxisome)
   Genes: Hsd17b4

42. peroxisomal thiolase 2
   CoA + 3alpha,7alpha-dihydroxy-5beta-24-oxocholestanoyl-coa → chenodeoxycholoyl coenzyme a + propanoyl-coa  (peroxisome)
   Genes: Scp2

43. 3Alpha, 7Alpha, 12Alpha-Trihydroxy-5Beta-Cholest-24-Enoyl Coenzyme A Hydratase
   NAD+ + 3alpha,7alpha,24-trihydroxy-5beta-cholestanoyl-coa → H+ + NADH + 3alpha,7alpha-dihydroxy-24-oxo-5beta-cholestanoyl coenzyme a  (peroxisome)
   Genes: Hsd17b4

44. Propanoyl Coenzyme A C-Acyltransferase
   CoA + 3alpha,7alpha-dihydroxy-24-oxo-5beta-cholestanoyl coenzyme a → chenodeoxycholoyl coenzyme a + propanoyl-coa  (peroxisome)
   Genes: LOC100754813 or Scp2 or Myo5b

45. Alpha-Methylacyl Coenzyme A Racemase
   3alpha,7alpha-dihydroxy-5beta-cholestanoyl-coa ⇌ 25(s)dhca coenzyme a  (peroxisome)
   Genes: LOC100758278

46. 3Alpha, 7Alpha, 12Alpha-Trihydroxy-5Beta-Cholestanoyl Coenzyme A 24-Hydroxylase
   o2 + 25(s)dhca coenzyme a → hydrogen peroxide + 3alpha,7alpha-dihydroxy-5beta-cholest-24-enoyl-coa  (peroxisome)
   Genes: Acox2

47. Propionyl Coenzyme A C2-Trimethyltridecanoyltransferase
   o2 + CoA + 3alpha,7alpha-dihydroxy-5beta-cholestanoyl-coa → h2o + chenodeoxycholoyl coenzyme a + propanoyl-coa  (peroxisome)
   Genes: Scp2

48. hydroxysteroid (17-beta) dehydrogenase 4
   h2o + NADP+ + 3alpha,7alpha,12alpha-trihydroxy-5beta-cholest-24-enoyl-coa → H+ + NADPH + 3alpha,7alpha,12alpha-trihydroxy-5beta-24-oxocholestanoyl-coa  (peroxisome)
   Genes: Hsd17b4

49. acyl-Coenzyme A dehydrogenase family, member 9 Bile acid biosynthesis EC:1.3.3.6
   o2 + 3alpha,7alpha,12alpha-trihydroxy-5beta-cholestanoyl-coa → hydrogen peroxide + 3alpha,7alpha,12alpha-trihydroxy-5beta-cholest-24-enoyl-coa  (peroxisome)
   Genes: Acad9